A KEGG organism pathway
Organism: Xanthomonas hortorum (Prokaryotes > Bacteria > other Gammaproteobacteria > Xanthomonas) (part 8 of 8)
The steps and any description are KEGG's general ones. This genome's genes are matched to them by orthology.

Further reactions
  Glutathione disulfide <=> Glutathione. Hydrogen peroxide + 2 Glutathione <=> Glutathione disulfide + 2 H2O (R00274, EC 1.11.1.9). Catalysed by glutathione peroxidase: XJ27_01070, XJ27_07720, XJ27_15410.
  Glutathione disulfide <=> Glutathione. 2 Glutathione + ROOH <=> Glutathione disulfide + H2O + ROH (R12578, EC 1.11.1.27). Catalysed by glutaredoxin/glutathione-dependent peroxiredoxin: XJ27_09470.
  L-Fucose <=> L-Fucono-1,5-lactone. L-Fucose + NAD+ <=> L-Fucono-1,5-lactone + NADH + H+ (R08926, EC 1.1.1.122). Catalysed by D-threo-aldose 1-dehydrogenase: XJ27_14635, XJ27_16470.
  L-Fucono-1,5-lactone <=> L-Fuconate. L-Fucono-1,5-lactone + H2O <=> L-Fuconate (R10689, EC 3.1.1.120). Catalysed by L-fucono-1,5-lactonase: XJ27_14640.
  Nitroalkane <=> Nitrite. Ethylnitronate + Oxygen + Reduced FMN <=> Acetaldehyde + Nitrite + FMN + H2O (R00025, EC 1.13.12.16). Catalysed by nitronate monooxygenase: XJ27_08680.
  Peptide <=> L-Proline. Peptide + H2O <=> L-Proline + Peptide (R00135, EC 3.4.11.5). Catalysed by proline iminopeptidase: XJ27_10850.
  4-Carboxy-4-hydroxy-2-oxoadipate <=> Oxaloacetate. 4-Carboxy-4-hydroxy-2-oxoadipate <=> Oxaloacetate + Pyruvate (R00350, EC 4.1.3.17). Catalysed by 4-hydroxy-4-methyl-2-oxoglutarate aldolase: XJ27_14465.
  4-Hydroxy-2-oxoglutarate <=> Glyoxylate. 4-Hydroxy-2-oxoglutarate <=> Pyruvate + Glyoxylate (R00470, EC 4.1.3.42). Catalysed by 2-dehydro-3-deoxyphosphogluconate aldolase / (4S)-4-hydroxy-2-oxoglutarate aldolase: XJ27_04775.
  L-Asparagine <=> L-Aspartate. L-Asparagine + H2O <=> L-Aspartate + Ammonia (R00485, EC 3.5.1.1). Catalysed by L-asparaginase: XJ27_10760; L-asparaginase / beta-aspartyl-peptidase: XJ27_16930.
  L-Asparagine <=> L-Aspartate. ATP + L-Aspartate + L-Glutamine + H2O <=> AMP + Diphosphate + L-Asparagine + L-Glutamate (R00578, EC 6.3.5.4). Catalysed by asparagine synthase (glutamine-hydrolysing): XJ27_07620, XJ27_18985.
  ITP <=> IMP. ITP + H2O <=> IMP + Diphosphate (R00720, EC 3.6.1.66). Catalysed by XTP/dITP diphosphohydrolase: XJ27_20395; nucleoside triphosphate diphosphatase: XJ27_21860.
  ITP <=> IDP. ATP + IDP <=> ADP + ITP (R00722, EC 2.7.4.6). Catalysed by nucleoside-diphosphate kinase: XJ27_03515.
  Ethanol <=> Acetaldehyde. Ethanol + NADP+ <=> Acetaldehyde + NADPH + H+ (R00746, EC 1.1.1.2). Catalysed by alcohol dehydrogenase (NADP+): XJ27_15760.
  Ethanol <=> Acetaldehyde. Ethanol + NAD+ <=> Acetaldehyde + NADH + H+ (R00754, EC 1.1.1.1). Catalysed by S-(hydroxymethyl)glutathione dehydrogenase / alcohol dehydrogenase: XJ27_19380, XJ27_19780; alcohol dehydrogenase, propanol-preferring: XJ27_16235.
  D-Ribose <=> D-Ribose 5-phosphate. ATP + D-Ribose <=> ADP + D-Ribose 5-phosphate (R01051, EC 2.7.1.15). Catalysed by ribokinase: XJ27_11270, XJ27_21770.
  ADP-ribose <=> D-Ribose 5-phosphate. ADP-ribose + H2O <=> AMP + D-Ribose 5-phosphate (R01054, EC 3.6.1.13, 3.6.1.-). Catalysed by ADP-ribose diphosphatase: XJ27_10840; ADP compounds hydrolase: XJ27_21850.
  O-Acetyl-L-homoserine <=> L-Homocysteine. O-Acetyl-L-homoserine + Hydrogen sulfide <=> L-Homocysteine + Acetate (R01287, EC 2.5.1.49). Catalysed by O-acetylhomoserine (thiol)-lyase: XJ27_21180.
  2-Oxosuccinamate <=> Oxaloacetate. 2-Oxosuccinamate + H2O <=> Oxaloacetate + Ammonia (R00348, EC 3.5.1.3). Catalysed by omega-amidase: XJ27_05195.
  5-Methylcytosine <=> Thymine. 5-Methylcytosine + H2O <=> Thymine + Ammonia (R01411, EC 3.5.4.1). Catalysed by cytosine/creatinine deaminase: XJ27_19315.
  1,4-beta-D-Xylan <=> D-Xylose. D-Xylose + 1,4-beta-D-Xylan <=> 1,4-beta-D-Xylan + H2O (R01433, EC 3.2.1.37). Catalysed by xylan 1,4-beta-xylosidase: XJ27_14140, XJ27_14860.
  D-Xylose <=> D-Xylulose (R01432, EC 5.3.1.5). Catalysed by xylose isomerase: XJ27_02285, XJ27_14835.
  Cob(I)alamin <=> Cobamide coenzyme. ATP + Cob(I)alamin <=> Triphosphate + Cobamide coenzyme (R01492, EC 2.5.1.17). Catalysed by cob(I)alamin adenosyltransferase: XJ27_11045.
  Deoxycytidine <=> dCMP. dCMP + H2O <=> Deoxycytidine + Orthophosphate (R01664, EC 3.1.3.5). Catalysed by 5'-nucleotidase: XJ27_01320; 5'/3'-nucleotidase: XJ27_02035.
  Pyridoxal <=> Pyridoxine. Pyridoxine + NADP+ <=> Pyridoxal + NADPH + H+ (R01708, EC 1.1.1.65). Catalysed by pyridoxine 4-dehydrogenase: XJ27_21400.
  Pyridoxal <=> Pyridoxamine. Pyridoxamine + H2O + Oxygen <=> Pyridoxal + Ammonia + Hydrogen peroxide (R01710, EC 1.4.3.5). Catalysed by pyridoxamine 5'-phosphate oxidase: XJ27_05790.
  Pyridoxal <=> Pyridoxine. Pyridoxine + Oxygen <=> Pyridoxal + Hydrogen peroxide (R01711, EC 1.4.3.5). Catalysed by pyridoxamine 5'-phosphate oxidase: XJ27_05790.
  (R)-S-Lactoylglutathione <=> (R)-Lactate. (R)-S-Lactoylglutathione + H2O <=> Glutathione + (R)-Lactate (R01736, EC 3.1.2.6). Catalysed by hydroxyacylglutathione hydrolase: XJ27_09840.
  2-Keto-D-gluconic acid <=> D-Gluconic acid. D-Gluconic acid + NADP+ <=> 2-Keto-D-gluconic acid + NADPH + H+ (R01739, EC 1.1.1.215). Catalysed by glyoxylate/hydroxypyruvate/2-ketogluconate reductase: XJ27_07265.
  O-Acetyl-L-homoserine <=> L-Homoserine. Acetyl-CoA + L-Homoserine <=> CoA + O-Acetyl-L-homoserine (R01776, EC 2.3.1.31). Catalysed by homoserine O-acetyltransferase/O-succinyltransferase: XJ27_05255, XJ27_21970.
  O-Acetyl-L-homoserine <=> L-Homocysteine. O-Acetyl-L-homoserine + Thiosulfate + Thioredoxin + H+ <=> L-Homocysteine + Sulfite + Thioredoxin disulfide + Acetate (R02026). Catalysed by cystathionine gamma-synthase: XJ27_21975; O-acetylhomoserine (thiol)-lyase: XJ27_21180.
  Imidazole-4-acetaldehyde <=> Imidazole-4-acetate. Imidazole-4-acetaldehyde + NAD+ + H2O <=> Imidazole-4-acetate + NADH + H+ (R04065, EC 1.2.1.3). Catalysed by aldehyde dehydrogenase (NAD+): XJ27_10985.
  N-Methylhistamine <=> Methylimidazole acetaldehyde. N-Methylhistamine + H2O + Oxygen <=> Methylimidazole acetaldehyde + Ammonia + Hydrogen peroxide (R04674, EC 1.4.3.4). Catalysed by monoamine oxidase: XJ27_20275.
  Arachidonate <=> Phosphatidylcholine. Phosphatidylcholine + H2O <=> 1-Acyl-sn-glycero-3-phosphocholine + Arachidonate (R01317, EC 3.1.1.4). Catalysed by phospholipase A1/A2: XJ27_07680.
  Nicotinamide-beta-riboside <=> Nicotinamide D-ribonucleotide. Nicotinamide D-ribonucleotide + H2O <=> Nicotinamide-beta-riboside + Orthophosphate (R02323, EC 3.1.3.5). Catalysed by 5'-nucleotidase: XJ27_01320; 5'/3'-nucleotidase: XJ27_02035.
  Nicotinamide D-ribonucleotide <=> NAD+. NAD+ + H2O <=> AMP + Nicotinamide D-ribonucleotide (R00103, EC 3.6.1.22, 3.6.1.9). Catalysed by NAD+ diphosphatase: XJ27_18420; nucleoside triphosphate diphosphatase: XJ27_21860.
  Nicotinamide D-ribonucleotide <=> NAD+. ATP + Nicotinamide D-ribonucleotide <=> Diphosphate + NAD+ (R00137, EC 2.7.7.1, 2.7.7.18). Catalysed by nicotinate-nucleotide adenylyltransferase: XJ27_07570; bifunctional NMN adenylyltransferase/nudix hydrolase: XJ27_19480.
  Nicotinamide D-ribonucleotide <=> Nicotinamide. Nicotinamide D-ribonucleotide + Diphosphate <=> Nicotinamide + 5-Phospho-alpha-D-ribose 1-diphosphate (R01271, EC 2.4.2.12). Catalysed by nicotinamide phosphoribosyltransferase: XJ27_19485.
  Nicotinamide D-ribonucleotide <=> Nicotinate D-ribonucleotide. Nicotinamide D-ribonucleotide + H2O <=> Nicotinate D-ribonucleotide + Ammonia (R02322, EC 3.5.1.42). Catalysed by nicotinamide-nucleotide amidase: XJ27_02095.
  2,4-Diketo-3-deoxy-L-fuconate <=> (S)-Lactate. 2,4-Diketo-3-deoxy-L-fuconate + H2O <=> (S)-Lactate + Pyruvate (R10691, EC 3.7.1.26). Catalysed by 2,4-didehydro-3-deoxy-L-rhamnonate hydrolase: XJ27_14650.
  Deoxyuridine <=> dUMP. ATP + Deoxyuridine <=> ADP + dUMP (R02099, EC 2.7.1.21). Catalysed by thymidine kinase: XJ27_15030.
  Deoxyuridine <=> dUMP. dUMP + H2O <=> Deoxyuridine + Orthophosphate (R02102, EC 3.1.3.5). Catalysed by 5'-nucleotidase: XJ27_01320; 5'/3'-nucleotidase: XJ27_02035.
  (R)-S-Lactoylglutathione <=> Methylglyoxal. (R)-S-Lactoylglutathione <=> Glutathione + Methylglyoxal (R02530, EC 4.4.1.5). Catalysed by lactoylglutathione lyase: XJ27_12240.
  beta-D-Fructose 6-phosphate <=> alpha-D-Glucose 6-phosphate. alpha-D-Glucose 6-phosphate <=> beta-D-Fructose 6-phosphate (R02740, EC 5.3.1.9). Catalysed by glucose-6-phosphate isomerase: XJ27_02350.
  2-Deoxy-D-ribose 5-phosphate <=> Deoxyribose. 2-Deoxy-D-ribose 5-phosphate + ADP <=> Deoxyribose + ATP (R02750, EC 2.7.1.15). Catalysed by ribokinase: XJ27_11270, XJ27_21770.
  3-Oxoacyl-[acyl-carrier protein] <=> (3R)-3-Hydroxyacyl-[acyl-carrier protein]. (3R)-3-Hydroxyacyl-[acyl-carrier protein] + NADP+ <=> 3-Oxoacyl-[acyl-carrier protein] + NADPH + H+ (R02767, EC 1.1.1.100). Catalysed by 3-oxoacyl-[acyl-carrier protein] reductase: fabG, XJ27_14300, XJ27_17740.
  (3R)-3-Hydroxyacyl-[acyl-carrier protein] <=> trans-2,3-Dehydroacyl-[acyl-carrier protein]. (3R)-3-Hydroxyacyl-[acyl-carrier protein] <=> trans-2,3-Dehydroacyl-[acyl-carrier protein] + H2O (R10208, EC 4.2.1.59). Catalysed by 3-hydroxyacyl-[acyl-carrier protein] dehydratase / trans-2-decenoyl-[acyl-carrier protein] isomerase: XJ27_12200; 3-hydroxyacyl-[acyl-carrier-protein] dehydratase: XJ27_07960.
  UDP-N-acetylmuramoyl-L-alanyl-gamma-D-glutamyl-L-lysine <=> UDPMurNAc(oyl-L-Ala-D-gamma-Glu-L-Lys-D-Ala-D-Ala). ATP + UDP-N-acetylmuramoyl-L-alanyl-gamma-D-glutamyl-L-lysine + D-Alanyl-D-alanine <=> ADP + Orthophosphate + UDPMurNAc(oyl-L-Ala-D-gamma-Glu-L-Lys-D-Ala-D-Ala) (R04573, EC 6.3.2.10). Catalysed by UDP-N-acetylmuramoyl-tripeptide--D-alanyl-D-alanine ligase: XJ27_11490.
  UDPMurNAc(oyl-L-Ala-D-gamma-Glu-L-Lys-D-Ala-D-Ala) <=> MurAc(oyl-L-Ala-D-gamma-Glu-L-Lys-D-Ala-D-Ala)-diphospho-undecaprenol. UDPMurNAc(oyl-L-Ala-D-gamma-Glu-L-Lys-D-Ala-D-Ala) + di-trans,poly-cis-Undecaprenyl phosphate <=> UMP + MurAc(oyl-L-Ala-D-gamma-Glu-L-Lys-D-Ala-D-Ala)-diphospho-undecaprenol (R05629, EC 2.7.8.13). Catalysed by phospho-N-acetylmuramoyl-pentapeptide-transferase: XJ27_11485.
  MurAc(oyl-L-Ala-D-gamma-Glu-L-Lys-D-Ala-D-Ala)-diphospho-undecaprenol <=> Undecaprenyl-diphospho-N-acetylmuramoyl-(N-acetylglucosamine)-L-alanyl-gamma-D-glutamyl-L-lysyl-D-alanyl-D-alanine. MurAc(oyl-L-Ala-D-gamma-Glu-L-Lys-D-Ala-D-Ala)-diphospho-undecaprenol + UDP-N-acetyl-alpha-D-glucosamine <=> Undecaprenyl-diphospho-N-acetylmuramoyl-(N-acetylglucosamine)-L-alanyl-gamma-D-glutamyl-L-lysyl-D-alanyl-D-alanine + UDP (R05662, EC 2.4.1.227). Catalysed by UDP-N-acetylglucosamine--N-acetylmuramyl-(pentapeptide) pyrophosphoryl-undecaprenol N-acetylglucosamine transferase: XJ27_11475.
  XTP <=> Xanthosine 5'-phosphate. XTP + H2O <=> Xanthosine 5'-phosphate + Diphosphate (R02720, EC 3.6.1.66). Catalysed by XTP/dITP diphosphohydrolase: XJ27_20395.
  5-Hydroxyindoleacetaldehyde <=> Serotonin. Serotonin + H2O + Oxygen <=> 5-Hydroxyindoleacetaldehyde + Ammonia + Hydrogen peroxide (R02908, EC 1.4.3.4). Catalysed by monoamine oxidase: XJ27_20275.
  Pantetheine <=> Pantetheine 4'-phosphate. ATP + Pantetheine <=> ADP + Pantetheine 4'-phosphate (R02971, EC 2.7.1.33). Catalysed by type III pantothenate kinase: XJ27_13950.
  UDP-N-acetylmuramoyl-L-alanine <=> UDP-N-acetylmuramate. ATP + UDP-N-acetylmuramate + L-Alanine <=> ADP + Orthophosphate + UDP-N-acetylmuramoyl-L-alanine (R03193, EC 6.3.2.8). Catalysed by UDP-N-acetylmuramate--alanine ligase: XJ27_11470.
  O-Acetyl-L-homoserine <=> L-Cystathionine. O-Acetyl-L-homoserine + L-Cysteine <=> L-Cystathionine + Acetate (R03217, EC 2.5.1.48). Catalysed by cystathionine gamma-synthase: XJ27_21975.
  4-Trimethylammoniobutanal <=> 4-Trimethylammoniobutanoate. 4-Trimethylammoniobutanal + NAD+ + H2O <=> 4-Trimethylammoniobutanoate + NADH + H+ (R03283, EC 1.2.1.3). Catalysed by aldehyde dehydrogenase (NAD+): XJ27_10985.
  2-Carboxy-2,5-dihydro-5-oxofuran-2-acetate <=> 3-Carboxy-cis,cis-muconate (R03307, EC 5.5.1.2). Catalysed by 3-carboxy-cis,cis-muconate cycloisomerase: XJ27_17660.
  3-Carboxy-cis,cis-muconate <=> 3,4-Dihydroxybenzoate. 3,4-Dihydroxybenzoate + Oxygen <=> 3-Carboxy-cis,cis-muconate (R01631, EC 1.13.11.3). Catalysed by protocatechuate 3,4-dioxygenase, alpha subunit: XJ27_17655; protocatechuate 3,4-dioxygenase, beta subunit: XJ27_17650.
  2-Carboxy-2,5-dihydro-5-oxofuran-2-acetate <=> 2-Oxo-2,3-dihydrofuran-5-acetate. 2-Carboxy-2,5-dihydro-5-oxofuran-2-acetate <=> 2-Oxo-2,3-dihydrofuran-5-acetate + CO2 (R03470, EC 4.1.1.44). Catalysed by 4-carboxymuconolactone decarboxylase: XJ27_17670.
  3'-AMP <=> Adenosine. 3'-AMP + H2O <=> Adenosine + Orthophosphate (R01562, EC 3.1.3.6). Catalysed by 5'/3'-nucleotidase: XJ27_02035.
  3'-UMP <=> Uridine. 3'-UMP + H2O <=> Uridine + Orthophosphate (R01877, EC 3.1.3.6). Catalysed by 5'/3'-nucleotidase: XJ27_02035.
  Carbamate <=> Carbamoyl phosphate. ATP + Carbamate <=> ADP + Carbamoyl phosphate (R01395, EC 6.3.5.5). Catalysed by carbamoyl-phosphate synthase large subunit: XJ27_02840; carbamoyl-phosphate synthase small subunit: XJ27_02830.
  D-Allose 6-phosphate <=> D-Allulose 6-phosphate (R09030, EC 5.3.1.6). Catalysed by ribose 5-phosphate isomerase B: XJ27_16535.
  L-Selenocysteine <=> L-Alanine + Hydrogen selenide. L-Selenocysteine + Reduced acceptor <=> Hydrogen selenide + L-Alanine + Acceptor (R03599, EC 4.4.1.16). Catalysed by cysteine desulfurase / selenocysteine lyase: XJ27_01545.
  Linoleate <=> Phosphatidylcholine. Phosphatidylcholine + H2O <=> 1-Acyl-sn-glycero-3-phosphocholine + Linoleate (R07064, EC 3.1.1.4). Catalysed by phospholipase A1/A2: XJ27_07680.
  Glutaminyl-tRNA <=> L-Glutamine. ATP + L-Glutamine + tRNA(Gln) <=> AMP + Diphosphate + Glutaminyl-tRNA (R03652, EC 6.1.1.18). Catalysed by glutaminyl-tRNA synthetase: XJ27_10925.
  2-Dehydro-3-deoxy-L-fuconate <=> L-Fuconate. L-Fuconate <=> 2-Dehydro-3-deoxy-L-fuconate + H2O (R03688, EC 4.2.1.68). Catalysed by L-fuconate dehydratase: XJ27_14655.
  Aminoacetone <=> Methylglyoxal. Aminoacetone + H2O + Oxygen <=> Methylglyoxal + Ammonia + Hydrogen peroxide (R02529, EC 1.4.3.4). Catalysed by monoamine oxidase: XJ27_20275.
  Phylloquinone <=> Phylloquinol. Phylloquinone + NADH + H+ <=> Phylloquinol + NAD+ (R03816, EC 1.6.5.2). Catalysed by NAD(P)H dehydrogenase (quinone): XJ27_16000; NAD(P)H dehydrogenase (quinone): XJ27_10750, XJ27_12670; NAD(P)H dehydrogenase (quinone): XJ27_17440.
  Glutaminyl-tRNA <=> L-Glutamyl-tRNA(Gln). Glutaminyl-tRNA + L-Glutamate + Orthophosphate + ADP <=> L-Glutamyl-tRNA(Gln) + L-Glutamine + ATP + H2O (R03905, EC 6.3.5.7). Catalysed by aspartyl-tRNA(Asn)/glutamyl-tRNA(Gln) amidotransferase subunit A: XJ27_17280.
  3'-CMP <=> Cytidine. 3'-CMP + H2O <=> Cytidine + Orthophosphate (R02370, EC 3.1.3.6). Catalysed by 5'/3'-nucleotidase: XJ27_02035.
  3-Hydroxyisovaleryl-CoA <=> 3-Methylcrotonyl-CoA. 3-Hydroxyisovaleryl-CoA <=> 3-Methylcrotonyl-CoA + H2O (R04137, EC 4.2.1.17). Catalysed by 3-hydroxyacyl-CoA dehydrogenase / enoyl-CoA hydratase / 3-hydroxybutyryl-CoA epimerase: XJ27_08480.
  Globoside <=> alpha-D-Galactosyl-(1->4)-beta-D-galactosyl-(1->4)-beta-D-glucosyl-(1<->1)-ceramide. alpha-D-Galactosyl-(1->4)-beta-D-galactosyl-(1->4)-beta-D-glucosyl-(1<->1)-ceramide + N-Acetyl-D-galactosamine <=> Globoside + H2O (R04184, EC 3.2.1.52). Catalysed by hexosaminidase: XJ27_21815.
  (2S,3S)-3-Hydroxy-2-methylbutanoyl-CoA <=> 2-Methylacetoacetyl-CoA. (2S,3S)-3-Hydroxy-2-methylbutanoyl-CoA + NAD+ <=> 2-Methylacetoacetyl-CoA + NADH + H+ (R04203, EC 1.1.1.35). Catalysed by 3-hydroxyacyl-CoA dehydrogenase / enoyl-CoA hydratase / 3-hydroxybutyryl-CoA epimerase: XJ27_08480.
  (2S,3S)-3-Hydroxy-2-methylbutanoyl-CoA <=> 2-Methylbut-2-enoyl-CoA. (2S,3S)-3-Hydroxy-2-methylbutanoyl-CoA <=> 2-Methylbut-2-enoyl-CoA + H2O (R04204, EC 4.2.1.17). Catalysed by 3-hydroxyacyl-CoA dehydrogenase / enoyl-CoA hydratase / 3-hydroxybutyryl-CoA epimerase: XJ27_08480.
  (1E)-4-Oxobut-1-ene-1,2,4-tricarboxylate <=> (1E,3E)-4-Hydroxybuta-1,3-diene-1,2,4-tricarboxylate (R07839, EC 5.3.2.8). Catalysed by 4-oxalomesaconate tautomerase: XJ27_14470.
  O-1-Alk-1-enyl-2-acyl-sn-glycero-3-phosphoethanolamine <=> 1-Alkenyl-2-acylglycerol. O-1-Alk-1-enyl-2-acyl-sn-glycero-3-phosphoethanolamine + H2O <=> 1-Alkenyl-2-acylglycerol + Ethanolamine phosphate (R07381, EC 3.1.4.3). Catalysed by phospholipase C: XJ27_10310, XJ27_21285.
  4-Carboxy-4-hydroxy-2-oxoadipate <=> (1E)-4-Oxobut-1-ene-1,2,4-tricarboxylate. 4-Carboxy-4-hydroxy-2-oxoadipate <=> (1E)-4-Oxobut-1-ene-1,2,4-tricarboxylate + H2O (R04478, EC 4.2.1.83). Catalysed by 4-oxalmesaconate hydratase: XJ27_14475.
  N-Acetyl-D-galactosaminyl-(N-acetylneuraminyl)-D-galactosyl-D-glucosylceramide <=> GM3. N-Acetyl-D-galactosaminyl-(N-acetylneuraminyl)-D-galactosyl-D-glucosylceramide + H2O <=> GM3 + N-Acetyl-D-galactosamine (R04586, EC 3.2.1.52). Catalysed by hexosaminidase: XJ27_21815.
  Phenylpropanoate <=> cis-3-(Carboxy-ethyl)-3,5-cyclo-hexadiene-1,2-diol. Phenylpropanoate + Oxygen + NADH + H+ <=> cis-3-(Carboxy-ethyl)-3,5-cyclo-hexadiene-1,2-diol + NAD+ (R06782, EC 1.14.12.19). Catalysed by 3-phenylpropionate/trans-cinnamate dioxygenase ferredoxin component: XJ27_01535.
  5-Hydroxyindoleacetaldehyde <=> 5-Hydroxyindoleacetate. 5-Hydroxyindoleacetaldehyde + NAD+ + H2O <=> 5-Hydroxyindoleacetate + H+ + NADH (R04903, EC 1.2.1.3). Catalysed by aldehyde dehydrogenase (NAD+): XJ27_10985.
  5-Hydroxykynurenamine <=> 4,6-Dihydroxyquinoline. 5-Hydroxykynurenamine + H2O + Oxygen <=> 4,6-Dihydroxyquinoline + Ammonia + Hydrogen peroxide + H2O (R04908, EC 1.4.3.4). Catalysed by monoamine oxidase: XJ27_20275.
  Se-Methyl-L-selenocysteine <=> Methaneselenol. Se-Methyl-L-selenocysteine + H2O <=> Pyruvate + Ammonia + Methaneselenol (R09366, EC 4.4.1.1). Catalysed by cystathionine gamma-lyase: XJ27_12100.
  L-Selenocysteine <=> L-Selenocystathionine. O-Phosphorylhomoserine + L-Selenocysteine <=> L-Selenocystathionine + Orthophosphate (R04944, EC 2.5.1.48). Catalysed by cystathionine gamma-synthase: XJ27_21975.
  Selenohomocysteine <=> L-Selenomethionine. Selenohomocysteine + 5-Methyltetrahydropteroyltri-L-glutamate <=> L-Selenomethionine + Tetrahydropteroyltri-L-glutamate (R09365, EC 2.1.1.13, 2.1.1.14). Catalysed by 5-methyltetrahydrofolate--homocysteine methyltransferase: XJ27_01125, XJ27_01130; 5-methyltetrahydropteroyltriglutamate--homocysteine methyltransferase: XJ27_17425.
  L-Selenomethionine <=> Methaneselenol. L-Selenomethionine + H2O <=> Methaneselenol + Ammonia + 2-Oxobutanoate (R04770, EC 4.4.1.1). Catalysed by cystathionine gamma-lyase: XJ27_12100.
  L-Selenomethionine <=> Selenomethionyl-tRNA(Met). ATP + L-Selenomethionine + tRNA(Met) <=> AMP + Diphosphate + Selenomethionyl-tRNA(Met) (R04773, EC 6.1.1.10). Catalysed by methionyl-tRNA synthetase: XJ27_08095.
  L-Selenocysteine <=> L-Selenocystathionine. O-Succinyl-L-homoserine + L-Selenocysteine <=> L-Selenocystathionine + Succinate (R04946, EC 2.5.1.48). Catalysed by cystathionine gamma-synthase: XJ27_21975.
  GA2 <=> Lactosylceramide. GA2 + H2O <=> Lactosylceramide + N-Acetyl-D-galactosamine (R03492, EC 3.2.1.52). Catalysed by hexosaminidase: XJ27_21815.
  Guanosine 3'-phosphate <=> Guanosine. Guanosine 3'-phosphate + H2O <=> Guanosine + Orthophosphate (R02148, EC 3.1.3.6). Catalysed by 5'/3'-nucleotidase: XJ27_02035.
  trans-3-Chloroacrylic acid <=> trans-3-Chloroallyl aldehyde. trans-3-Chloroallyl aldehyde + H2O <=> trans-3-Chloroacrylic acid + 2 H+ (R05237, EC 1.2.1.3). Catalysed by aldehyde dehydrogenase (NAD+): XJ27_10985.
  trans-3-Chloroallyl aldehyde <=> trans-3-Chloro-2-propene-1-ol. trans-3-Chloro-2-propene-1-ol + NAD+ <=> trans-3-Chloroallyl aldehyde + NADH + H+ (R05233, EC 1.1.1.1). Catalysed by S-(hydroxymethyl)glutathione dehydrogenase / alcohol dehydrogenase: XJ27_19380, XJ27_19780; alcohol dehydrogenase, propanol-preferring: XJ27_16235.
  cis-3-Chloroacrylic acid <=> cis-3-Chloroallyl aldehyde. cis-3-Chloroallyl aldehyde + H2O <=> cis-3-Chloroacrylic acid + 2 H+ (R05238, EC 1.2.1.3). Catalysed by aldehyde dehydrogenase (NAD+): XJ27_10985.
  cis-3-Chloroallyl aldehyde <=> cis-3-Chloro-2-propene-1-ol. cis-3-Chloro-2-propene-1-ol + NAD+ <=> cis-3-Chloroallyl aldehyde + NADH + H+ (R05234, EC 1.1.1.1). Catalysed by S-(hydroxymethyl)glutathione dehydrogenase / alcohol dehydrogenase: XJ27_19380, XJ27_19780; alcohol dehydrogenase, propanol-preferring: XJ27_16235.
  Chloroacetic acid <=> Chloroacetaldehyde. Chloroacetaldehyde + NAD+ + H2O <=> Chloroacetic acid + NADH + H+ (R05286, EC 1.2.1.3). Catalysed by aldehyde dehydrogenase (NAD+): XJ27_10985.
  1-(1-Alkenyl)-sn-glycero-3-phosphoethanolamine <=> O-1-Alk-1-enyl-2-acyl-sn-glycero-3-phosphoethanolamine. O-1-Alk-1-enyl-2-acyl-sn-glycero-3-phosphoethanolamine + H2O <=> 1-(1-Alkenyl)-sn-glycero-3-phosphoethanolamine + Carboxylate (R07379, EC 3.1.1.4). Catalysed by phospholipase A1/A2: XJ27_07680.
  Linamarin <=> Acetone cyanohydrin. Linamarin + H2O <=> Acetone cyanohydrin + beta-D-Glucose (R10040, EC 3.2.1.21). Catalysed by beta-glucosidase: XJ27_02370, XJ27_07335, XJ27_07765, XJ27_09240, XJ27_13385, XJ27_14865, XJ27_21800.
  2-Dehydro-3-deoxy-L-fuconate <=> 2,4-Diketo-3-deoxy-L-fuconate. 2-Dehydro-3-deoxy-L-fuconate + NAD+ <=> 2,4-Diketo-3-deoxy-L-fuconate + NADH + H+ (R10690, EC 1.1.1.434). Catalysed by 2-dehydro-3-deoxy-L-fuconate 4-dehydrogenase: XJ27_14645.
  (S)-2-Aminobutanoate <=> 2-Oxobutanoate. (S)-2-Aminobutanoate + 2-Oxoglutarate <=> 2-Oxobutanoate + L-Glutamate (R10991, EC 2.6.1.42). Catalysed by branched-chain amino acid aminotransferase: XJ27_10785.
  (S)-2-Aminobutanoate <=> gamma-L-Glutamyl-L-2-aminobutyrate. ATP + L-Glutamate + (S)-2-Aminobutanoate <=> ADP + Orthophosphate + gamma-L-Glutamyl-L-2-aminobutyrate (R10993, EC 6.3.2.2). Catalysed by glutamate---cysteine ligase: XJ27_19745.
  gamma-L-Glutamyl-L-2-aminobutyrate <=> Ophthalmate. ATP + gamma-L-Glutamyl-L-2-aminobutyrate + Glycine <=> ADP + Orthophosphate + Ophthalmate (R10994, EC 6.3.2.3). Catalysed by glutathione synthase: XJ27_21590.
  Oxamate <=> Oxalate. Oxamate + H2O <=> Oxalate + Ammonia (R11617, EC 3.5.1.126). Catalysed by oxamate amidohydrolase: XJ27_17275.
  UDP-N-acetylmuramoyl-L-alanine <=> UDP-N-acetyl-alpha-D-muramoyl-L-alanyl-L-glutamate. ATP + UDP-N-acetylmuramoyl-L-alanine + L-Glutamate <=> ADP + Orthophosphate + UDP-N-acetyl-alpha-D-muramoyl-L-alanyl-L-glutamate (R12272, EC 6.3.2.53). Catalysed by UDP-N-acetylmuramoyl-L-alanine---L-glutamate ligase: XJ27_01680.
  UDP-N-acetyl-alpha-D-muramoyl-L-alanyl-L-glutamate <=> UDP-N-acetylmuramoyl-L-alanyl-D-glutamate. ATP + UDP-N-acetyl-alpha-D-muramoyl-L-alanyl-L-glutamate + H2O <=> AMP + Diphosphate + UDP-N-acetylmuramoyl-L-alanyl-D-glutamate (R12271, EC 5.1.1.23). Catalysed by UDP-N-acetyl-alpha-D-muramoyl-L-alanyl-L-glutamate epimerase: XJ27_01675.
  Daidzin <=> Daidzein. Daidzin + H2O <=> Daidzein + beta-D-Glucose (R13051, EC 3.2.1.21). Catalysed by beta-glucosidase: XJ27_02370, XJ27_07335, XJ27_07765, XJ27_09240, XJ27_13385, XJ27_14865, XJ27_21800.
  Acyl-[acyl-carrier protein] + Malonyl-[acyl-carrier protein] <=> 3-Oxoacyl-[acyl-carrier protein] + CO2 + Acyl-carrier protein (R02768, EC 2.3.1.179, 2.3.1.41). Catalysed by 3-oxoacyl-[acyl-carrier-protein] synthase I: XJ27_12205, XJ27_14280; 3-oxoacyl-[acyl-carrier-protein] synthase II: XJ27_09580.

Other genes on the map
  XJ27_06005: ubiquinol-cytochrome c reductase iron-sulfur subunit [K00411; EC 7.1.1.8]
  XJ27_05285: cyd operon protein YbgT [K00424; EC 7.1.1.7]
  XJ27_16585: aminotransferase [K00507; EC 1.14.19.1]
  XJ27_12345: F0F1 ATP synthase subunit alpha [K02111; EC 7.1.2.2, 7.2.2.1]
  XJ27_12335: F0F1 ATP synthase subunit beta [K02112; EC 7.1.2.2, 7.2.2.1]
  XJ27_12350: F0F1 ATP synthase subunit delta [K02113]
  XJ27_12330: F0F1 ATP synthase subunit epsilon [K02114]
  XJ27_19310: ATP synthase F1 subunit epsilon [K02114]
  XJ27_12340: F0F1 ATP synthase subunit gamma [K02115]
  XJ27_13460: cytochrome c oxidase assembly protein [K02258]
  XJ27_13470: cytochrome c oxidase subunit I [K02274; EC 7.1.1.9]
  XJ27_13475: cytochrome c oxidase subunit II [K02275; EC 7.1.1.9]
  XJ27_13455: MFS transporter [K02276; EC 7.1.1.9]
  XJ27_08860: cytochrome o ubiquinol oxidase subunit III [K02299]
  XJ27_08855: cytochrome o ubiquinol oxidase subunit IV [K02300]
  XJ27_11500: cell division protein [K03587; EC 3.4.16.4]
  XJ27_21935: monofunctional biosynthetic peptidoglycan transglycosylase [K03814; EC 2.4.99.28]
  XJ27_17630: Rieske (2Fe-2S) protein [K03862; EC 1.14.13.82]
  XJ27_17620: diguanylate cyclase [K03863]
  XJ27_13175: pyridine nucleotide-disulfide oxidoreductase [K03885; EC 1.6.5.9]
  XJ27_21565: penicillin-binding protein 1B [K05365; EC 2.4.99.28, 3.4.16.4]
  XJ27_20460: peptidase [K05366; EC 2.4.99.28, 3.4.16.4]
  XJ27_09480: penicillin-binding protein 1C [K05367; EC 2.4.99.28]
  XJ27_19415: penicillin-binding protein 2 [K05515; EC 3.4.16.4]
  XJ27_19440: serine-type D-Ala-D-Ala carboxypeptidase [K07258; EC 3.4.16.4]
  XJ27_09010: peptidase [K07260; EC 3.4.17.14]
  XJ27_13700: acyl-CoA desaturase [K22769; EC 1.14.19.-]
  XJ27_13705: oxidoreductase [K22770]
  XJ27_21210: iron transporter [K28704; EC 6.3.2.-]
  XJ27_21205: diaminopimelate decarboxylase [K28705; EC 4.1.1.-]
  XJ27_01115: N-acylglucosamine 2-epimerase [K29027; EC 5.3.1.7]
  XJ27_14660: L-fucose mutarotase [K29028; EC 5.1.3.29]

Name of this pathway: Metabolic pathways - Xanthomonas hortorum
KEGG pathway xhr01100

Modules complete in this genome
  Valine/isoleucine biosynthesis, pyruvate => valine / 2-oxobutanoate => isoleucine (M00019)
  Serine biosynthesis, glycerate-3P => serine (M00020)
  Shikimate pathway, phosphoenolpyruvate + erythrose-4P => chorismate (M00022)
  Tryptophan biosynthesis, chorismate => tryptophan (M00023)
  Phenylalanine biosynthesis, chorismate => phenylpyruvate => phenylalanine (M00024)
  Tyrosine biosynthesis, chorismate => HPP => tyrosine (M00025)
  Riboflavin biosynthesis, plants and bacteria, GTP => riboflavin/FMN/FAD (M00125)
  Tetrahydrofolate biosynthesis, GTP => THF (M00126)
  Histidine biosynthesis, PRPP => histidine (M00026)
  Ornithine biosynthesis, glutamate => ornithine (M00028)
  Methionine degradation (M00035)
  De novo purine biosynthesis, PRPP + glutamine => IMP (M00048)
  Adenine ribonucleotide biosynthesis, IMP => ADP,ATP (M00049)
  Guanine ribonucleotide biosynthesis, IMP => GDP,GTP (M00050)
  Pyrimidine ribonucleotide biosynthesis, UMP => UDP/UTP,CDP/CTP (M00052)
  Deoxyribonucleotide biosynthesis, ADP/GDP/CDP/UDP => dATP/dGTP/dCTP/dUTP (M00053)
  Methionine salvage pathway (M00034)
  Leucine degradation, leucine => acetoacetate + acetyl-CoA (M00036)
  beta-Oxidation, acyl-CoA synthesis (M00086)
  Glucuronate degradation, glucuronate => pyruvate + glyceraldehyde-3P (M00061)
  CMP-KDO biosynthesis, ribulose-5P => CMP-KDO (M00063)
  Cytochrome bd ubiquinol oxidase (M00153)
  Cysteine biosynthesis, homocysteine + serine => cysteine (M00338)
  Tyrosine degradation, tyrosine => homogentisate (M00044)
  Histidine degradation, histidine => N-formiminoglutamate => glutamate (M00045)
  NADH:quinone oxidoreductase, prokaryotes (M00144)
  Succinate dehydrogenase, prokaryotes (M00149)
  Citrate cycle, first carbon oxidation, oxaloacetate => 2-oxoglutarate (M00010)
  Citrate cycle, second carbon oxidation, 2-oxoglutarate => oxaloacetate (M00011)
  Glyoxylate cycle (M00012)
  Glycolysis, core module involving three-carbon compounds (M00002)
  Pentose phosphate pathway (Pentose phosphate cycle) (M00004)
  PRPP biosynthesis, ribose-5P => PRPP (M00005)
  Pentose phosphate pathway, oxidative phase, glucose-6P => ribulose-5P (M00006)
  Glycolysis (Embden-Meyerhof pathway), glucose => pyruvate (M00001)
  Glutathione biosynthesis, glutamate => glutathione (M00118)
  Pantothenate biosynthesis, valine/L-aspartate => pantothenate (M00119)
  Pentose phosphate pathway, non-oxidative phase, fructose-6P => ribose-5P (M00007)
  Entner-Doudoroff pathway, glucose-6P => glyceraldehyde-3P + pyruvate (M00008)
  Citrate cycle (TCA cycle, Krebs cycle) (M00009)
  Proline biosynthesis, glutamate => proline (M00015)
  Lysine biosynthesis, succinyl-DAP pathway, aspartate => lysine (M00016)
  Threonine biosynthesis, aspartate => homoserine => threonine (M00018)
  Coenzyme A biosynthesis, pantothenate => CoA (M00120)
  Heme biosynthesis, plants and bacteria, glutamate => heme (M00121)
  Biotin biosynthesis, pimeloyl-ACP/CoA => biotin (M00123)
  Assimilatory sulfate reduction, sulfate => H2S (M00176)
  Cytochrome bc1 complex respiratory unit (M00151)
  Cytochrome c oxidase, prokaryotes (M00155)
  UDP-Glc biosynthesis, Glc => UDP-Glc (M00549)
  Galactonate degradation, De Ley-Doudoroff pathway, galactonate => glycerate-3P (M00552)
  Betaine biosynthesis, choline => betaine (M00555)
  Glycine cleavage system (M00621)
  Cytochrome o ubiquinol oxidase (M00417)
  Assimilatory nitrate reduction, nitrate => ammonia (M00531)
  Isoleucine biosynthesis, threonine => 2-oxobutanoate => isoleucine (M00570)
  F-type ATPase, prokaryotes and chloroplasts (M00157)
  Leucine biosynthesis, 2-oxoisovalerate => 2-oxoisocaproate (M00432)
  Fatty acid biosynthesis, initiation (M00082)
  Fatty acid biosynthesis, elongation (M00083)
  CAM (Crassulacean acid metabolism), dark (M00168)
  Pyruvate oxidation, pyruvate => acetyl-CoA (M00307)
  beta-Oxidation (M00087)
  Phosphatidylcholine (PC) biosynthesis, PE => PC (M00091)
  Phosphatidylethanolamine (PE) biosynthesis, PA => PS => PE (M00093)
  Siroheme biosynthesis, glutamyl-tRNA => siroheme (M00846)
  dTDP-L-Rha biosynthesis, Glc-1P => dTDP-L-Rha (M00793)
  Arginine biosynthesis, glutamate => acetylcitrulline => arginine (M00845)
  Lipoic acid biosynthesis, plants and bacteria, octanoyl-ACP => dihydrolipoyl-E2/H (M00881)
  Pyrimidine deoxyribonucleotide biosynthesis, UDP => dTTP (M00938)
  Hydroxyproline degradation, trans-4-hydroxy-L-proline => 2-oxoglutarate (M00948)
  Proline degradation, proline => glutamate (M00970)
  UDP-GlcNAc biosynthesis, prokaryotes, Fru-6P => UDP-GlcNAc (M00909)
  Adenine ribonucleotide degradation, AMP => Urate (M00958)
  UDP-MurNAc biosynthesis, Fru-6P => UDP-MurNAc (M00995)
  PreQ1 biosynthesis, GTP => 7-Aminomethyl-7-deazaguanine (M00988)
  UDP-GlcA/GalA biosynthesis, UDP-Glc => UDP-GlcA => UDP-GalA (M00999)
  UDP-MurNAc biosynthesis, anhMurNAc => UDP-MurNAc (M00996)
  UDP-Galf biosynthesis, UDP-Glc => UDP-Galf (M01004)
  Methylcitrate cycle (M00982)
  GDP-Man biosynthesis, Fru-6P => GDP-Man (M01000)
  GDP-6-deoxy-Tal biosynthesis, GDP-Man => GDP-6-deoxy-Tal (M01019)

Related pathways
  Glycolysis / Gluconeogenesis; Citrate cycle (TCA cycle); Pentose phosphate pathway; Pentose and glucuronate interconversions; Fructose and mannose metabolism; Galactose metabolism; Ascorbate and aldarate metabolism; Fatty acid biosynthesis; Fatty acid degradation; Ubiquinone and other terpenoid-quinone biosynthesis; Oxidative phosphorylation; Arginine biosynthesis; Purine metabolism; Pyrimidine metabolism; Alanine, aspartate and glutamate metabolism; Glycine, serine and threonine metabolism; Monobactam biosynthesis; Cysteine and methionine metabolism; Valine, leucine and isoleucine degradation; Valine, leucine and isoleucine biosynthesis; Lysine biosynthesis; Lysine degradation; Penicillin and cephalosporin biosynthesis; Arginine and proline metabolism; Carbapenem biosynthesis; Histidine metabolism; Tyrosine metabolism; Phenylalanine metabolism; Chlorocyclohexane and chlorobenzene degradation; Benzoate degradation; Fluorobenzoate degradation; Tryptophan metabolism; Phenylalanine, tyrosine and tryptophan biosynthesis; Novobiocin biosynthesis; beta-Alanine metabolism; Taurine and hypotaurine metabolism; Selenocompound metabolism; Cyanoamino acid metabolism; D-Amino acid metabolism; Glutathione metabolism; Starch and sucrose metabolism; Other glycan degradation; Amino sugar and nucleotide sugar metabolism; Streptomycin biosynthesis; Polyketide sugar unit biosynthesis; Acarbose and validamycin biosynthesis; Lipopolysaccharide biosynthesis; O-Antigen nucleotide sugar biosynthesis; Exopolysaccharide biosynthesis; Peptidoglycan biosynthesis; Teichoic acid biosynthesis; Glycerolipid metabolism; Inositol phosphate metabolism; Glycerophospholipid metabolism; Ether lipid metabolism; alpha-Linolenic acid metabolism; Sphingolipid metabolism; Pyruvate metabolism; Xylene degradation; Toluene degradation; Chloroalkane and chloroalkene degradation; Naphthalene degradation; Aminobenzoate degradation; Glyoxylate and dicarboxylate metabolism; Nitrotoluene degradation; Propanoate metabolism; Styrene degradation; Butanoate metabolism; C5-Branched dibasic acid metabolism; One carbon pool by folate; Methane metabolism; Carbon fixation by Calvin cycle; Other carbon fixation pathways; Thiamine metabolism; Riboflavin metabolism; Vitamin B6 metabolism; Nicotinate and nicotinamide metabolism; Pantothenate and CoA biosynthesis; Biotin metabolism; Lipoic acid metabolism; Folate biosynthesis; Porphyrin metabolism; Terpenoid backbone biosynthesis; Limonene degradation; Pinene, camphor and geraniol degradation; Nitrogen metabolism; Sulfur metabolism; Caprolactam degradation; Degradation of flavonoids; Biosynthesis of various alkaloids; Biosynthesis of various plant secondary metabolites; Biosynthesis of unsaturated fatty acids; Biosynthesis of siderophore group nonribosomal peptides
